One subsystem of 764299.3 (emmamglass/ProbioticsAndWomensHealth), a genome-scale metabolic model of Streptococcus ictaluri 707-05: 3 reactions and 4 genes.
The model file names no subsystems; reactions are grouped by the subsystem or pathway that their identifiers have in BiGG, VMH, KEGG or MetaCyc, so a group may be only a fragment of its pathway.
Identifiers like sdq:SDSE167_0439 are KEGG genes, often of other species, which seem to stand in for this genome's matching genes.

reaction | equation | compartment | EC | gene rule | PMID
UDP-N-acetylmuramate:L-alanine ligase (ADP-forming) | ATP + UDP-MurNAc + L-Alanine → ADP + UDP-N-acetylmuramoyl-L-alanine + Phosphate + H+ | cytosol | 6.3.2.8 | sdq:SDSE167_0439 or metz:METMT2_0819 | -
UDP-N-acetylmuramoyl-L-alanine:D-glutamate ligase(ADP-forming) | D-Glutamate + UDP-N-acetylmuramoyl-L-alanine + ATP → UDP-N-acetylmuramoyl-L-alanyl-D-glutamate + ADP + Phosphate + H+ | cytosol | 6.3.2.9 | sezo:SeseC_00714 | -
Glutamate Racemase | L-Glutamate ⇌ D-Glutamate | cytosol | 5.1.1.3 | sds:SDEG_0413 | -

Subsystem: D-Glutamine and D-glutamate metabolism